2702.438 (emmamglass/bacterialvaginosis_interactions): Riboflavin metabolism
Organism: Gardnerella vaginalis
4 reactions and 3 genes.
The model file names no subsystems; reactions are grouped by the subsystem or pathway that their identifiers have in BiGG, VMH, KEGG or MetaCyc, so a group may be only a fragment of its pathway.
The model names genes by KEGG entries, such as sbr:SY1_23010. These are probably homologs, not this organism's own genes.

1. ATP:riboflavin 5'-phosphotransferase (rxn32424_c), EC 2.7.1.26
   Riboflavin + ATP <-> FMN + ADP  (cytosol)
   Genes: sbr:SY1_23010 or gvh:HMPREF9231_1208

2. ATP:FMN adenylyltransferase (rxn33129_c), EC 2.7.7.2
   ATP + FMN -> FAD + PPi  (cytosol)
   Genes: sbr:SY1_23010 or gvh:HMPREF9231_1208

3. 5-amino-6-(5-phosphoribitylamino)uracil phosphatase (rxn31834_c), EC 3.1.3.-, 3.1.3.104
   5-Amino-6--5-phosphoribitylaminouracil + H2O -> 4--1-D-Ribitylamino-5-aminouracil + Phosphate  (cytosol)
   Genes: clt:CM240_0372

4. FAD nucleotidohydrolase (rxn00121_c), EC 3.6.1.18, 3.6.1.9
   FAD + H2O -> FMN + AMP + 2 H+  (cytosol)

Genes: sbr:SY1_23010, gvh:HMPREF9231_1208, clt:CM240_0372